Aminobenzoate degradation - Streptococcus mutans UA159 (serotype c)
KEGG pathway smu00627
Organism: Streptococcus mutans UA159 (serotype c) (Prokaryotes > Bacteria > Bacilli > Streptococcus)
Genes are placed on KEGG's reference pathway by orthology. The organism may not use every step.
Class: Metabolism > Xenobiotics biodegradation and metabolism

## Reactions
* Benzoyl phosphate => Benzoate. Benzoyl phosphate + H2O <=> Benzoate + Orthophosphate (R01421, EC 3.6.1.7). Catalysed by acylphosphatase: SMU_1725.
* Benzamide => Benzoate. Benzamide + H2O <=> Benzoate + Ammonia (R05590, EC 3.5.1.4). Catalysed by amidase: nylA (SMU_1218).
